Biosynthesis of siderophore group nonribosomal peptides - Burkholderia pseudomallei NCTC 13179
KEGG pathway bpk01053
Organism: Burkholderia pseudomallei NCTC 13179 (Prokaryotes > Bacteria > Betaproteobacteria > Burkholderia)
Projected from a reference pathway through KEGG orthologs, so not all of it need apply to this organism.
Class: Metabolism > Metabolism of terpenoids and polyketides

## Reactions
  Chorismate <=> Isochorismate (R01717, EC 5.4.4.2). Catalysed by salicylate biosynthesis isochorismate synthase: BBK_3909.
  Isochorismate => Salicylate. Isochorismate <=> Salicylate + Pyruvate (R06602, EC 4.2.99.21). Catalysed by isochorismate pyruvate lyase: pchB (BBK_3908).

## Other genes on the map
  dhbE (BBK_3906): 2,3-dihydroxybenzoate-AMP ligase [K12238; EC 6.2.1.61]
  BBK_3904: AA-adenyl-dom: amino acid adenylation domain protein [K12239; EC 6.2.1.69]
  BBK_3903: AA-adenyl-dom: amino acid adenylation domain protein [K12240; EC 6.2.1.69]
  BBK_3902: thiaz-red: thiazolinyl imide reductase family protein [K12241]
